Roseibium_suaedae (AuReMe/HoloInteract): glucose and glucose-1-phosphate degradation
Organism: Roseibium suaedae
3 reactions and 2 genes.

1. glucokinase
   D-glucopyranose + ATP → D-glucopyranose 6-phosphate + ADP + H+  (cytosol)
   Genes: BUA94_RS01895

2. phosphomannomutase/phosphoglucomutase
   α-D-glucopyranose 1-phosphate ⇌ D-glucopyranose 6-phosphate  (cytosol)
   Genes: BUA94_RS01990

3. D-Glucono-1,5-lactone lactonohydrolase
   D-glucono-1,5-lactone + H2O → H+ + D-gluconate  (cytosol)

Genes: BUA94_RS01895, BUA94_RS01990